B_bin.2 (SizheQiu/OralMicroIX), a genome-scale metabolic model of an organism or community that the file does not name: subsystems with one or two reactions
The model file names no subsystems; reactions are grouped by the subsystem or pathway that their identifiers have in BiGG, VMH, KEGG or MetaCyc, so a group may be only a fragment of its pathway.

Alternate Carbon
1. 1,3-propanediol dehydrogenase (13PPDH2_1)
   H+ + L-Lactaldehyde + NADPH <=> 1,3-Propanediol + NADP+  (cytosol)
   Genes: k141_3613162_length_8110_cov_10_0000_6

Alternate Carbon and Nitrogen source, Dipeptide Metabolism
1. 1 Pyrroline 2 carboxylate cyclation (1P2CBXLCYCL)
   5-Amino-2-oxopentanoate <=> 1-Pyrroline-2-carboxylate + H2O + H+  (cytosol)
   Genes: none (spontaneous)

Alternate Carbon and Nitrogen source, D Amino acids Metabolism
1. Delta1 piperideine 2 carboxylate reductase (1P2CBXLR)
   1-Pyrroline-2-carboxylate + 2 H+ + NADPH => NADP+ + L-Proline  (cytosol)
2. D Amino acid dehydrogenase  orn D (DAAD5)
   FAD + H2O + D-Ornithine => 5-Amino-2-oxopentanoate + FADH2 + Ammonium  (cytosol)

Urea cycle and metabolism of amino groups
1. 4-Aminobutyraldehyde:NAD+ oxidoreductase (4ABUTD), EC 1.2.1.3
   4-Aminobutanal + H2O + NADP+ <=> 4-Aminobutanoate + 2 H+ + NADPH  (cytosol)

Aromatic Acid Breakdown
1. Aldehyde dehydrogenase  4 hydroxyphenylacetaldehyde  NAD (4HALDD), EC 1.2.1.53
   4-Hydroxyphenylacetaldehyde + H2O + NAD+ <=> 4-Hydroxyphenylacetate + 2 H+ + NADH  (cytosol)
   Genes: k141_2898333_length_13424_cov_8_6977_10

aminophosphonate metabolism
1. 2 aminoethylphosphonate pyruvate transaminase (AEPPYRTA), EC 2.6.1.37
   2-Aminoethylphosphonate + Pyruvate => Phosphonoacetaldehyde + L-Alanine + H+  (cytosol)

Coenzymes and prosthetic groups
1. 4 amino 5 hydroxymethyl 2 methylpyrimidine synthetase (AHMMPS_1)
   5-amino-1-(5-phospho-D-ribosyl)imidazole + H2O => 4-Amino-5-hydroxymethyl-2-methylpyrimidine + Glycolaldehyde + 0.5 O2 + Phosphate  (cytosol)
   Genes: k141_85510_length_2814_cov_8_0000_3

IMP Biosynthesis
1. Phosphoribosylaminoimidazole carboxylase (AIRCr), EC 4.1.1.21
   5-amino-1-(5-phospho-D-ribosyl)imidazole + CO2 <=> 5-amino-1-(5-phospho-D-ribosyl)imidazole-4-carboxylate + H+  (cytosol)
   Genes: k141_3638688_length_6458_cov_11_0000_2

Glycerolipid metabolism
1. Alcohol dehydrogenase  glycerol  NADP (ALCD19y), EC 1.1.1.2, 1.1.1.21, 1.1.1.372, 1.1.1.72
   D-Glyceraldehyde + H+ + NADPH <=> Glycerol + NADP+  (cytosol)
   Genes: k141_3706240_length_15513_cov_9_0000_15
2. D-Glyceraldehyde dehydrogenase (GLYALDDr), EC 1.2.1.3
   D-Glyceraldehyde + H2O + NAD+ => (R)-Glycerate + 2 H+ + NADH  (cytosol)
   Genes: k141_2898333_length_13424_cov_8_6977_10

Sulfur metabolism
1. Adenosine 5'-phosphosulfate reductase; (APSR), EC 1.8.4.10
   Adenosine 5'-phosphosulfate + Reduced thioredoxin => AMP + 2 H+ + Sulfite + Oxidized thioredoxin  (cytosol)
   Genes: k141_2484727_length_29954_cov_9_9571_11

ARG transport
1. Arginine/ornithine antiporter (ARGORNt7)
   L-Arginine [extracellular space] + Ornithine [cytosol] <=> L-Arginine [cytosol] + Ornithine [extracellular space]
   Genes: k141_999916_length_62521_cov_10_0000_52

Nicotinate and nicotinamide metabolism
1. L-aspartate oxidase (ASPO2), EC 1.4.1.21
   L-Aspartate + NAD+ => 2 H+ + Iminoaspartate + NADH  (cytosol)
   Genes: k141_3663145_length_13135_cov_9_0000_5
2. NAPRTase (rev) (NAPRT), EC 2.4.2.11
   H+ + Nicotinate + 5-Phospho-alpha-D-ribose 1-diphosphate <=> Nicotinate D-ribonucleotide + Diphosphate  (cytosol)
   Genes: k141_1048268_length_102971_cov_9_9961_16

Aromatic Compound degradation
1. Benzoate CoA ligase (BCOALIG), EC 6.2.1.25
   ATP + Benzoate + CoA + 4 H+ => AMP + Benzoyl-CoA + Diphosphate  (cytosol)
2. Benzoylsuccinyl-CoA thiolase (BSCT)
   CoA + 4 H+ + O-Succinylbenzoyl-CoA <=> Benzoyl-CoA + Succinyl-CoA  (cytosol)

Starch and sucrose metabolism
1. Beta-glucosidase (BGLA), EC 3.2.1.21, 3.2.1.74
   Cellobiose + H2O <=> 2 D-Glucose  (cytosol)

Phenylalanine, tyrosine and tryptophan biosynthesis
1. C4HP
   3-(4-Hydroxyphenyl)pyruvate + H+ <=> 4-Hydroxyphenylacetaldehyde + CO2  (cytosol)

Fatty acid biosynthesis
1. PE160 desaturase  pe C160  pe C161d9 (DESATPE160)
   2 H+ + 2 NADPH + 2 O2 + Phosphatidylethanolamine (dihexadecanoyl, n-C16:0) => 4 H2O + 2 NADP+ + Phosphatidylethanolamine (dihexadec-9enoyl, n-C16:1)  (cytosol)

Fatty Acid Degradation
1. Fatty acid  CoA ligase  tetradecanoate (FACOAL140)
   ATP + CoA + Tetradecanoate (n-C14:0) => AMP + Diphosphate + Tetradecanoyl-CoA (n-C14:0CoA)  (cytosol)
   Genes: k141_961483_length_12594_cov_8_0000_3

Energy Metabolism
1. Menaquinone:FAD oxidoreductase (FADMQOR)
   FADH2 + Menaquinone 8 => FAD + Menaquinol 8  (cytosol)
   Genes: k141_2834301_length_21051_cov_9_0000_14 or k141_757516_length_14569_cov_8_0000_12
2. Hydrogenase (menaquinone8: 2 protons) (HYD2)
   Hydrogen [cytosol] + 2 H+ [cytosol] + Menaquinone 8 [cytosol] => 2 H+ [extracellular space] + Menaquinol 8 [cytosol]
   Genes: k141_3259917_length_18232_cov_9_0000_1

Iron uptake and metabolism
1. Ferripyoverdine complex formation  P putida KT2440 specific (FE3PYOVDL2)
   Iron (Fe3+) + Pyoverdine P putida specific <=> Ferrypyoverdine P putida KT2440 specific  (extracellular space)
   Genes: none (spontaneous)

One carbon pool by folate
1. FGFT_1
   N1-(5-Phospho-D-ribosyl)glycinamide + H2O + 5,10-Methenyltetrahydrofolate => N2-Formyl-N1-(5-phospho-D-ribosyl)glycinamide + 2 H+ + 5,6,7,8-Tetrahydrofolate  (cytosol)
   Genes: k141_3638688_length_6458_cov_11_0000_4
2. MRF
   Reduced ferredoxin + 3 H+ + 5,10-Methylenetetrahydrofolate => 5-Methyltetrahydrofolate + Oxidized ferredoxin  (cytosol)

Oxidoreduction of electron transfer metabolites
1. FNRR3
   Oxidized ferredoxin + Hydrogen => Reduced ferredoxin + 2 H+  (cytosol)
   Genes: k141_2834301_length_21051_cov_9_0000_15 or k141_711648_length_8228_cov_11_0000_1

Cholesterol metabolism
1. Farnesyltranstransferase (FRTT), EC 2.5.1.29
   Farnesyl diphosphate + Isopentenyl diphosphate => Geranylgeranyl diphosphate + Diphosphate  (cytosol)
   Genes: k141_3706240_length_15513_cov_9_0000_5

Nitrogen metabolism
1. Glutamate dehydrogenase (NAD) (GDH1), EC 1.4.1.2, 1.4.1.3, 1.4.1.4
   L-Glutamate + H2O + NAD+ <=> 2-Oxoglutarate + 2 H+ + NADH + Ammonia  (cytosol)
   Genes: k141_2590812_length_8627_cov_9_0000_2

Glyoxylate Metabolism
1. Glycerate kinase (GLYCK), EC 2.7.1.31
   ATP + (R)-Glycerate => 3-Phospho-D-glycerate + ADP + H+  (cytosol)

Methylglyoxal Metabolism
1. Hydroxyacylglutathione hydrolase (GLYOX), EC 3.1.2.6
   H2O + (R)-S-Lactoylglutathione => Reduced glutathione + H+ + D-Lactate  (cytosol)
   Genes: k141_2484727_length_29954_cov_9_9571_15
2. Methylglyoxal synthase (MGSA), EC 4.2.3.3
   Dihydroxyacetone phosphate => Methylglyoxal + Phosphate  (cytosol)
   Genes: none (spontaneous)

Calvin cycle/Pentose phosphate pathway
1. Glyoxalase I; Ni-dependent (GLYOX_1), EC 4.4.1.5
   (R)-S-Lactoylglutathione <=> Reduced glutathione + Methylglyoxal  (cytosol)

Glutathione metabolism
1. Glutathione peridoxase (GTHPi), EC 1.11.1.9
   2 Reduced glutathione + Hydrogen peroxide => Oxidized glutathione + 2 H2O  (cytosol)
   Genes: k141_2824935_length_8705_cov_9_0000_10
2. Glutathione hydralase (periplasmic) (GTHRDH_syn), EC 3.4.19.13
   Reduced glutathione + H2O => Cys Gly + L-Glutamate  (cytosol)

Nitrite metabolism
1. Hydroxylamine reductase (HAMR), EC 1.7.1.10, 1.7.99.1
   2 H+ + Hydroxylamine + NADH <=> H2O + NAD+ + Ammonium  (cytosol)
   Genes: k141_312942_length_3542_cov_8_9483_2

Carbohydrate Metabolism
1. Hexokinase (D-fructose:ATP) (HEX7_1)
   ATP + D-Fructose => ADP + D-Fructose 6-phosphate + H+  (cytosol)

Teichoic acid biosynthesis
1. Trans-hexaprenyltranstransferase (HEXTT), EC 2.5.1.-
   All trans Hexaprenyl diphosphate + Isopentenyl diphosphate => All-trans-Heptaprenyl diphosphate + Diphosphate  (cytosol)

Citrate cycle (TCA cycle)
1. Isocitrate dehydrogenase (NAD) (ICDHx), EC 1.1.1.286, 1.1.1.41
   Isocitrate + NAD+ <=> 2-Oxoglutarate + CO2 + NADH  (cytosol)
   Genes: k141_1048268_length_102971_cov_9_9961_40

Fatty acid synthesis
1. B-ketoacyl synthetase (n-C18:1) (KAS17)
   Acetyl-CoA + 22 H+ + 8 Malonyl CoA + 15 NADPH => 8 CO2 + 9 CoA + 7 H2O + 15 NADP+ + Octadecenoate (n-C18:1)  (cytosol)
   Genes: (k141_999916_length_62521_cov_10_0000_62 and k141_999916_length_62521_cov_10_0000_64) or (k141_999916_length_62521_cov_10_0000_62 and k141_999916_length_62521_cov_10_0000_64 and k141_999916_length_62521_cov_10_0000_65)
2. B-ketoacyl synthetase (n-C16:1) (KAS7)
   Acetyl-CoA + 19 H+ + 7 Malonyl CoA + 13 NADPH => 7 CO2 + 8 CoA + 6 H2O + Hexadecenoate (n-C16:1) + 13 NADP+  (cytosol)
   Genes: (k141_999916_length_62521_cov_10_0000_62 and k141_999916_length_62521_cov_10_0000_64) or (k141_999916_length_62521_cov_10_0000_62 and k141_999916_length_62521_cov_10_0000_64 and k141_999916_length_62521_cov_10_0000_65)

Lipids
1. B-ketoacyl synthetase (n-C14:0) (KAS2), EC 2.3.1.41
   Acetyl-CoA + 17 H+ + 6 Malonyl CoA + 12 NADPH => 6 CO2 + 7 CoA + 5 H2O + 12 NADP+ + Tetradecanoate (n-C14:0)  (cytosol)
   Genes: (k141_999916_length_62521_cov_10_0000_62 and k141_999916_length_62521_cov_10_0000_64) or (k141_999916_length_62521_cov_10_0000_62 and k141_999916_length_62521_cov_10_0000_64 and k141_999916_length_62521_cov_10_0000_65)

Fatty acid elongation
1. B-ketoacyl synthetase (palmitate, n-C16:0) (KAS8), EC 2.3.1.41, 2.3.1.85
   Acetyl-CoA + 20 H+ + 7 Malonyl CoA + 14 NADPH => 7 CO2 + 8 CoA + 6 H2O + Hexadecanoate (n-C16:0) + 14 NADP+  (cytosol)
   Genes: k141_999916_length_62521_cov_10_0000_64 or (k141_999916_length_62521_cov_10_0000_62 and k141_999916_length_62521_cov_10_0000_64) or (k141_999916_length_62521_cov_10_0000_62 and k141_999916_length_62521_cov_10_0000_64 and k141_999916_length_62521_cov_10_0000_65)

Murein Biosynthesis
1. Murein polymerizing transglycosylase (MPTG)
   2 Undecaprenyl-diphospho-N-acetylmuramoyl-(N-acetylglucosamine)-L-ala-D-glu-meso-2,6-diaminopimeloyl-D-ala-D-ala [cytosol] => 2 H+ [cytosol] + Two linked disacharide pentapeptide murein units (uncrosslinked, middle of chain) [periplasm] + 2 Undecaprenyl diphosphate [cytosol]
   Genes: k141_3202292_length_11834_cov_9_0529_10 or k141_3202292_length_11834_cov_9_0529_6
2. Murein crosslinking transpeptidase 1A:(A2pm->D-ala) (periplasm) (MCTP1App)
   Two linked disacharide pentapeptide murein units (uncrosslinked, middle of chain) => D-Alanine + Two disacharide linked murein units, pentapeptide crosslinked tetrapeptide (A2pm->D-ala) (middle of chain)  (periplasm)
   Genes: k141_706957_length_20350_cov_9_7595_9

Cysteine and methionine metabolism
1. METRR
   L-Methionine <=> D-Methionine  (cytosol)
   Genes: k141_2513912_length_23372_cov_9_9878_2

Other
1. Ammomnium proton dissociation (NH3c)
   H+ + Ammonia <=> Ammonium  (cytosol)
   Genes: none (spontaneous)

Biomass and maintenance functions
1. Nucleoside-triphosphatase (ATP) (NTP1), EC 3.6.1.15, 3.6.1.3, 3.6.1.5, 3.6.1.8, 3.6.3.1, 3.6.3.10, 3.6.3.11, 3.6.3.12, 3.6.3.14, 3.6.3.15, 3.6.3.16, 3.6.3.17, 3.6.3.18, 3.6.3.19, 3.6.3.2, 3.6.3.20, 3.6.3.21, 3.6.3.22, 3.6.3.23, 3.6.3.24, 3.6.3.25, 3.6.3.26, 3.6.3.27, 3.6.3.28, 3.6.3.29, 3.6.3.3, 3.6.3.30, 3.6.3.31, 3.6.3.32, 3.6.3.33, 3.6.3.34, 3.6.3.35, 3.6.3.36, 3.6.3.37, 3.6.3.38, 3.6.3.39, 3.6.3.4, 3.6.3.40, 3.6.3.41, 3.6.3.42, 3.6.3.43, 3.6.3.44, 3.6.3.46, 3.6.3.47, 3.6.3.48, 3.6.3.49, 3.6.3.5, 3.6.3.50, 3.6.3.51, 3.6.3.52, 3.6.3.53, 3.6.3.54, 3.6.3.6, 3.6.3.7, 3.6.3.8, 3.6.3.9, 3.6.4.1, 3.6.4.10, 3.6.4.11, 3.6.4.12, 3.6.4.13, 3.6.4.2, 3.6.4.3, 3.6.4.4, 3.6.4.5, 3.6.4.6, 3.6.4.7, 3.6.4.8, 3.6.4.9
   ATP + H2O => ADP + H+ + Phosphate  (cytosol)
   Genes: k141_1954586_length_19001_cov_8_9236_16
2. ATP maintenance requirement (ATPM), EC 3.6.1.15, 3.6.1.3, 3.6.1.5
   ATP + H2O => ADP + H+ + Phosphate  (cytosol)

Central Metabolism
1. 3-oxoacid CoA-transferase (Succinyl-CoA: acetoacetate) (OCOAT1), EC 2.8.3.5
   Acetoacetate + Succinyl-CoA <=> Acetoacetyl-CoA + Succinate  (cytosol)
   Genes: k141_2906719_length_37911_cov_9_9531_9
2. Pyruvate,phosphate dikinase. (PPDK), EC 2.7.9.1
   ATP + Phosphate + Pyruvate => AMP + H+ + Phosphoenolpyruvate + Diphosphate  (cytosol)
   Genes: k141_388857_length_19686_cov_9_0000_9

Ubiquinone and other terpenoid-quinone biosynthesis
1. R05611 (OPP)
   All-trans-Heptaprenyl diphosphate + Isopentenyl diphosphate => All-trans-Octaprenyl diphosphate + Diphosphate  (cytosol)
2. 2 succinyl 6 hydroxy 2 4 cyclohexadiene 1 carboxylate synthase (2S6HCCi), EC 2.2.1.9, 2.5.1.64, 4.1.1.71, 4.1.3.-, 4.2.99.20
   2-Oxoglutarate + H+ + Isochorismate <=> 2-Succinyl-6-hydroxy-2,4-cyclohexadiene-1-carboxylate + CO2 + Pyruvate  (cytosol)

D-Arginine and D-ornithine metabolism
1. ORNR
   Ornithine => D-Ornithine  (cytosol)
   Genes: k141_2513912_length_23372_cov_9_9878_2

Vitamin B6 metabolism
1. P52O
   2-Oxoglutarate + Pyridoxamine 5'-phosphate => D-Glutamate + Pyridoxal 5'-phosphate  (cytosol)

TCA cycle
1. Pyruvate carboxylase (PC), EC 6.4.1.1
   ATP + Bicarbonate + Pyruvate => ADP + H+ + Oxaloacetate + Phosphate  (cytosol)
   Genes: k141_1694163_length_22626_cov_9_0000_19 or k141_999916_length_62521_cov_10_0000_55
2. Pyruvate dehydrogenase (dihydrolipoamide dehydrogenase) reversible (PDHcr), EC 1.8.1.4
   Dihydrolipoamide + NAD+ => H+ + Lipoamide + NADH  (cytosol)
   Genes: k141_327008_length_7910_cov_8_3943_6

Gluconeogenesis
1. Pyruvate dehydrogenase (lipoamide) (PDHa), EC 1.2.4.1
   H+ + Lipoamide + Pyruvate => S-Acetyldihydrolipoamide + CO2  (cytosol)
2. Pyruvate dehydrogenase (dihydrolipoamide) reversible (PDHbr), EC 2.3.1.12, 2.3.1.168
   S-Acetyldihydrolipoamide + CoA <=> Acetyl-CoA + Dihydrolipoamide  (cytosol)

Phosphonate and phosphate metabolism
1. PHHL2
   Phosphonoacetaldehyde + H2O + H+ + NAD+ => NADH + Phosphonoacetate  (cytosol)
   Genes: k141_2898333_length_13424_cov_8_6977_10
2. PHHL
   H2O + Phosphonoacetate <=> Acetate + 3 H+ + Phosphate  (cytosol)

Inorganic polyphosphates metabolism
1. Polyphosphate utilization  GDP dependent (PPK50_B)
   47 GDP + Polyphosphate 50 => 47 GTP + Inorganic triphosphate  (cytosol)
2. Polyphosphate kinase  PolyP synthesis (PPK50r)
   47 ATP + Inorganic triphosphate <=> 47 ADP + Polyphosphate 50  (cytosol)

CoA Biosynthesis
1. 4'-Phosphopantothenate:L-cysteine ligase (PPNCL3), EC 6.3.2.5
   D-4'-Phosphopantothenate + ATP + L-Cysteine => N-((R)-4-Phosphopantothenoyl)-L-cysteine + AMP + H+ + Diphosphate  (cytosol)
   Genes: k141_552277_length_11131_cov_9_4621_9

Nucleotides and nucleic acids
1. Phosphoribosylaminoimidazole synthetase (PRAIS_1), EC 6.3.3.1
   ATP + 2-(Formamido)-N1-(5-phospho-D-ribosyl)acetamidine => ADP + 5-amino-1-(5-phospho-D-ribosyl)imidazole + H+ + Phosphate  (cytosol)
   Genes: k141_3638688_length_6458_cov_11_0000_3

Purine metabolism (De novo)
1. Phosphoribosylformylglycinamidine cyclo-ligase (PRFGCL), EC 6.3.3.1
   ATP + 2-(Formamido)-N1-(5-phospho-D-ribosyl)acetamidine => ADP + 5-amino-1-(5-phospho-D-ribosyl)imidazole + Phosphate + H+  (cytosol)
   Genes: k141_3638688_length_6458_cov_11_0000_3

Translation
1. Pseudouridylate synthase (PSUDS)
   Alpha-D-Ribose 5-phosphate + Uracil => H2O + Pseudouridine 5 phosphate  (cytosol)

Nucleotides
1. Sulfate adenylyltransferase (SADT), EC 2.7.7.4
   ATP + H+ + Sulfate => Adenosine 5'-phosphosulfate + Diphosphate  (cytosol)

Transport, ABC system
1. Siroheme transport via ABC system  periplasm to cytosol (SHEME2abcpp)
   ATP [cytosol] + H2O [cytosol] + Siroheme [periplasm] => ADP [cytosol] + H+ [cytosol] + Phosphate [cytosol] + Siroheme [cytosol]

Glyoxylate and dicarboxylate metabolism
1. Serine-glyoxilate aminotransferase (SPT_syn), EC 2.6.1.45
   Glyoxylate + L-Serine <=> Glycine + Hydroxypyruvate  (cytosol)

Phosphate and sulfur
1. Sulfite reductase  NADPH2 (SULR_1), EC 1.8.1.2
   3 H2O + Hydrogen sulfide + 3 NADP+ <=> 5 H+ + 3 NADPH + Sulfite  (cytosol)

Sulfur Cysteine and methionine metabolism
1. Ferredoxin-sulfite reductase (SULR_syn), EC 1.8.7.1
   6 Reduced ferredoxin + 8 H+ + Sulfite => 6 Oxidized ferredoxin + 3 H2O + Hydrogen sulfide  (cytosol)

Thiamine metabolism
1. Thiamin phosphatase (THMP), EC 3.1.3.2
   H2O + Thiamin monophosphate => Phosphate + Thiamin  (cytosol)
2. Thiamine diphosphokinase (TMDPK), EC 2.7.6.2
   ATP + Thiamin => AMP + H+ + Thiamine diphosphate  (cytosol)
   Genes: k141_2354939_length_12050_cov_11_0000_4

Cell Wall/Membrane/Envelope Metabolism
1. UDP-N-acetylglucosamine 1-carboxyvinyltransferase (UAGCVT_1)
   Phosphoenolpyruvate + UDP-N-acetyl-D-glucosamine => Phosphate + UDP-N-acetyl-3-O-(1-carboxyvinyl)-D-glucosamine  (cytosol)
   Genes: k141_3166648_length_13857_cov_9_0000_9

Amino sugar and nucleotide sugar metabolism
1. UAGHD
   H+ + NADH + UDP-N-acetyl-3-O-(1-carboxyvinyl)-D-glucosamine => NAD+ + UDP-N-acetylmuramate  (cytosol)
   Genes: k141_2339587_length_24079_cov_9_9917_6

Lipopolysaccharide biosynthesis
1. UDDH23
   H2O + UDP-2,3-bis(3-hydroxytetradecanoyl)glucosamine => 2 H+ + 2,3-Bis(3-hydroxytetradecanoyl)-beta-D-glucosaminyl 1-phosphate + UMP  (cytosol)

Channel-type facilitator
1. Cation Diffusion Facilitator (Cdf) Tcdb:2.A.4.2.3 (r2465_1)
   Zinc [extracellular space] => Zinc [cytosol]
   Genes: k141_1630679_length_6110_cov_11_0000_1

Porphyrin and chlorophyll metabolism
1. PC2DHG
   Dihydrosirohydrochlorin + NADP+ => H+ + NADPH + Sirohydrochlorin  (cytosol)